One subsystem of Oscillatoria-nigro-viridis (paromita98/RECONSTRUCTION-OF-GENOME-SCALE-METABOLIC-MODEL), a genome-scale metabolic model of an organism or community that the file does not name: 6 reactions.

1. 3-Hydroxypropionyl-CoA hydro-lyase, EC 4.2.1.116
   3-Hydroxypropanoyl-CoA ⇌ H2O + Acrylyl-CoA  (cytosol)
   KEGG R03045; MetaNetX MNXR100691

2. acyl-CoA oxidase (octadecanoyl-CoA), peroxisomal, EC 1.3.3.6
   H+ + O2 + strcoa → H2O2 + (2E)-Octadecenoyl-CoA  (cytosol)

3. acyl-CoA oxidase (hexadecanoyl-CoA), peroxisomal, EC 1.3.3.6
   O2 + Palmitoyl-CoA → H2O2 + (2E)-Hexadecenoyl-CoA  (cytosol)

4. acyl-CoA oxidase, EC 1.3.3.6
   O2 + Myristoyl-CoA → H2O2 + (2E)-Tetradecenoyl-CoA  (cytosol)

5. acyl-CoA oxidase (dodecanoyl-CoA), peroxisomal, EC 1.3.3.6
   O2 + Lauroyl-CoA → H2O2 + (2E)-Dodecenoyl-CoA  (cytosol)

6. acyl-CoA oxidase (decanoyl-CoA), peroxisomal, EC 1.3.3.6
   O2 + Decanoyl-CoA → H2O2 + (2E)-Decenoyl-CoA  (cytosol)

Subsystem: docosahexaenoate biosynthesis III (6-desaturase, mammals)